One subsystem of Path2Models BMID000000142683, a genome-scale metabolic model of Bifidobacterium asteroides (strain PRL2011): 2 reactions and 2 genes.
The model assigns no subsystems; reactions are grouped by the KEGG pathway of their KEGG reaction, so a group may be only a fragment of its pathway. Arrows are two-way because the pipeline did not curate directions.

1. L-Phenylalanine:2-oxoglutarate aminotransferase, EC 2.6.1.1, 2.6.1.24, 2.6.1.42, 2.6.1.5, 2.6.1.57, 2.6.1.58, 2.6.1.60, 2.6.1.7, 2.6.1.9
   2-oxoglutarate + L-phenylalanine ⇌ keto-phenylpyruvate + L-glutamate  (intracellular)
   Genes: BAST_0513 or BAST_1387

2. L-phenylalanine:pyruvate aminotransferase, EC 2.6.1.58
   pyruvate + L-phenylalanine ⇌ keto-phenylpyruvate + L-alanine zwitterion  (intracellular)
   Genes: BAST_0513 or BAST_1387

Genes: BAST_0513, BAST_1387

Subsystem: Tropane, piperidine and pyridine alkaloid biosynthesis